GCA_900475675.1 (dienerlab/2026_strain_course): methylerythritol phosphate pathway I
Organism: an organism or community that the file does not name
5 reactions and 4 genes.

- Isopentenyldiphosphate <-> DMAPP in the cytosol. Isopentenyl-diphosphate delta3-delta2-isomerase (EC 5.3.3.2), encoded by LS483403_1_966.
- ATP + 4--cytidine5-diphospho-2-C-methyl-D-erythritol -> H+ + ADP + 2-phospho-4--cytidine5-diphospho-2-C-methyl-D-erythritol in the cytosol. ATP:4-(Cytidine 5'-diphospho)-2-C-methyl-D-erythritol 2-phosphotransferase (EC 2.7.1.148), encoded by LS483403_1_76.
- H+ + Pyruvate + Glyceraldehyde3-phosphate -> CO2 + 1-deoxy-D-xylulose5-phosphate in the cytosol. 1-Deoxy-D-xylulose-5-phosphate pyruvate-lyase (carboxylating) (EC 2.2.1.7), encoded by LS483403_1_1002.
- Acetyl-CoA + dTDP-4-amino-4,6-dideoxy-D-galactose -> H+ + CoA + dTDP-4-acetamido-4,6-dideoxy-D-galactose in the cytosol. dTDP-4-amino-4,6-dideoxy-D-glucose acetyltransferase (EC 2.3.1.39), encoded by LS483403_1_285.
- Isopentenyl phosphate <-> DMAP in the cytosol. Isopentenyl phosphate isomerase (EC 5.3.3.2), encoded by LS483403_1_966.